Lactobacillus reuteri strain 107k (Tjmoutinho/Lactobacillus): Pyrimidine metabolism
Organism: Limosilactobacillus reuteri
43 reactions and 38 genes.
The model file names no subsystems; reactions are grouped by the subsystem or pathway that their identifiers have in BiGG, VMH, KEGG or MetaCyc, so a group may be only a fragment of its pathway.

- ATP + CMP + H+ <-> ADP + CDP in the cytosol. ATP:CMP phosphotransferase (EC 2.7.4.14, 2.7.4.25), encoded by 1598_._330_._peg_._370.
- CDP + trdrd -> H2O + dCDP + trdox in the cytosol. 2'-Deoxycytidine diphosphate:oxidized-thioredoxin 2'-oxidoreductase (EC 1.17.4.1), encoded by 1598_._330_._peg_._1165 and 1598_._330_._peg_._1166 and 1598_._330_._peg_._98.
- ATP + dCDP <-> ADP + dCTP in the cytosol. ATP:dCDP phosphotransferase (EC 2.7.4.6), encoded by 1598_._330_._peg_._1440.
- ATP + H+ + dCMP <-> ADP + dCDP in the cytosol. ATP:dCMP phosphotransferase (EC 2.7.4.14, 2.7.4.25), encoded by 1598_._330_._peg_._370.
- NADPH + H+ + trdox <-> NADP + trdrd in the cytosol. NADPH:oxidized-thioredoxin oxidoreductase (EC 1.6.4.5, 1.8.1.9), encoded by 1598_._330_._peg_._144 or 1598_._330_._peg_._1567 or 1598_._330_._peg_._1633.
- CTP + trdrd -> H2O + dCTP + trdox in the cytosol. 2'-Deoxyuridine 5'-triphosphate:oxydized-thioredoxin 2'-oxidoreductase (EC 1.17.4.2), encoded by 1598_._330_._peg_._998.
- UTP + trdrd -> H2O + dUTP + trdox in the cytosol. 2'-Deoxyuridine 5'-triphosphate:oxydized-thioredoxin 2'-oxidoreductase (EC 1.17.4.2), encoded by 1598_._330_._peg_._998.
- ATP + dUDP <-> ADP + dUTP in the cytosol. ATP:dUDP phosphotransferase (EC 2.7.4.6), encoded by 1598_._330_._peg_._1440.
- H2O + dUTP -> PPi + 2 H+ + dUMP in the cytosol. dUTP nucleotidohydrolase (EC 3.6.1.19, 3.6.1.23), encoded by 1598_._330_._peg_._1140.
- ATP + Deoxyuridine <-> ADP + H+ + dUMP in the cytosol. ATP:deoxyuridine 5'-phosphotransferase (EC 2.7.1.21), encoded by 1598_._330_._peg_._1987 or 1598_._330_._peg_._2250.
- ATP + H+ + dUMP <-> ADP + dUDP in the cytosol. ATP:dUMP phosphotransferase (EC 2.7.4.4, 2.7.4.9), encoded by 1598_._330_._peg_._1090 or 1598_._330_._peg_._1337.
- 5-10-Methylenetetrahydrofolate + dUMP -> dTMP + Dihydrofolate in the cytosol. 5,10-Methylenetetrahydrofolate:dUMP C-methyltransferase (EC 2.1.1.45), encoded by 1598_._330_._peg_._377.
- ATP + Thymidine <-> ADP + H+ + dTMP in the cytosol. ATP:thymidine 5'-phosphotransferase (EC 2.7.1.21), encoded by 1598_._330_._peg_._1987 or 1598_._330_._peg_._2250.
- ATP + H+ + dTMP <-> ADP + dTDP in the cytosol. ATP:dTMP phosphotransferase (EC 2.7.4.12, 2.7.4.13, 2.7.4.9), encoded by 1598_._330_._peg_._1173.
- ATP + dTDP <-> ADP + TTP in the cytosol. ATP:dTDP phosphotransferase (EC 2.7.4.6), encoded by 1598_._330_._peg_._1440.
- UDP + trdrd -> H2O + dUDP + trdox in the cytosol. 2'-Deoxyuridine 5'-diphosphate:oxidized-thioredoxin 2'-oxidoreductase (EC 1.17.4.1), encoded by 1598_._330_._peg_._1165 and 1598_._330_._peg_._1166 and 1598_._330_._peg_._98.
- ATP + CDP <-> ADP + CTP in the cytosol. ATP:CDP phosphotransferase (EC 2.7.4.6), encoded by 1598_._330_._peg_._1440.
- ATP + NH3 + UTP <-> ADP + Phosphate + CTP + 2 H+ in the cytosol. UTP:ammonia ligase(ADP-forming) (EC 6.3.4.2), encoded by 1598_._330_._peg_._1413 or 1598_._330_._peg_._1723.
- H2O + H+ + dCMP -> NH3 + dUMP in the cytosol. dCMP aminohydrolase (EC 3.5.4.12), encoded by 1598_._330_._peg_._1500.
- PRPP + Orotate -> PPi + H+ + Orotidylic acid in the cytosol. Orotidine-5'-phosphate:diphosphate phospho-alpha-D-ribosyl-transferase (EC 2.4.2.10), encoded by 1598_._330_._peg_._255 or 1598_._330_._peg_._275.
- H+ + Orotidylic acid -> CO2 + UMP in the cytosol. orotidine-5'-phosphate carboxy-lyase (UMP-forming) (EC 4.1.1.23), encoded by 1598_._330_._peg_._254.
- GTP + Uridine <-> GDP + H+ + UMP in the cytosol. GTP:uridine 5'-phosphotransferase (EC 2.7.1.48), encoded by 1598_._330_._peg_._1323.
- ATP + H+ + UMP <-> ADP + UDP in the cytosol. ATP:UMP phosphotransferase (EC 2.7.4.14, 2.7.4.22, 2.7.4.4), encoded by 1598_._330_._peg_._1891 or (1598_._330_._peg_._1090 or 1598_._330_._peg_._1337).
- ATP + Uridine <-> ADP + H+ + UMP in the cytosol. ATP:uridine 5'-phosphotransferase (EC 2.7.1.48), encoded by 1598_._330_._peg_._1323.
- ITP + Uridine <-> H+ + IDP + UMP in the cytosol. ITP:uridine 5'-phosphotransferase (EC 2.7.1.48), encoded by 1598_._330_._peg_._1323.
- ITP + Cytidine <-> CMP + H+ + IDP in the cytosol. ITP:cytidine 5'-phosphotransferase (EC 2.7.1.48), encoded by 1598_._330_._peg_._370.
- H2O + S-Dihydroorotate <-> H+ + N-Carbamoyl-L-aspartate in the cytosol. (S)-Dihydroorotate amidohydrolase (EC 3.5.2.3), encoded by 1598_._330_._peg_._252.
- GTP + Cytidine <-> GDP + CMP + H+ in the cytosol. GTP:cytidine 5'-phosphotransferase (EC 2.7.1.-, 2.7.1.48), encoded by 1598_._330_._peg_._1323.
- H2O + H+ + 5-Methylcytosine -> NH3 + Thymine in the cytosol. 5-Methylcytosine aminohydrolase (EC 3.5.4.1), encoded by 1598_._330_._peg_._1385.
- H2O + 2 ATP + L-Glutamine + H2CO3 -> 2 ADP + Phosphate + L-Glutamate + 2 H+ + Carbamoylphosphate in the cytosol. hydrogen-carbonate:L-glutamine amido-ligase (ADP-forming, carbamate-phosphorylating) (EC 6.3.5.5), encoded by 1598_._330_._peg_._732 and 1598_._330_._peg_._733.
- L-Aspartate + Carbamoylphosphate -> Phosphate + H+ + N-Carbamoyl-L-aspartate in the cytosol. Carbamoyl-phosphate:L-aspartate carbamoyltransferase (EC 2.1.3.2), encoded by 1598_._330_._peg_._251.
- ATP + Cytidine <-> ADP + CMP + H+ in the cytosol. ATP:cytidine 5'-phosphotransferase (EC 2.7.1.-, 2.7.1.213, 2.7.1.48), encoded by 1598_._330_._peg_._1323.
- H2O + H+ + Deoxycytidine -> NH3 + Deoxyuridine in the cytosol. Deoxycytidine aminohydrolase (EC 3.5.4.14, 3.5.4.5), encoded by 1598_._330_._peg_._1098 or 1598_._330_._peg_._832 or 1598_._330_._peg_._833.
- Phosphate + Deoxyuridine <-> Uracil + deoxyribose-1-phosphate in the cytosol. deoxyuridine:orthophosphate 2-deoxy-D-ribosyltransferase (EC 2.4.2.1, 2.4.2.23, 2.4.2.3), encoded by 1598_._330_._peg_._242 or 1598_._330_._peg_._241.
- Uracil + ribose-5-phosphate -> H2O + Pseudouridine 5'-phosphate in the cytosol. uracil hydro-lyase (adding D-ribose 5-phosphate;pseudouridine-5'-phosphate-forming) (EC 3.2.-.-, 4.2.1.70), encoded by 1598_._330_._peg_._365 and 1598_._330_._peg_._734.
- Uracil + PRPP -> PPi + H+ + UMP in the cytosol. UMP:diphosphate phospho-alpha-D-ribosyltransferase (EC 2.4.2.9), encoded by 1598_._330_._peg_._1992 and 1598_._330_._peg_._639.
- Phosphate + Uridine <-> Uracil + Ribose 1-phosphate in the cytosol. Uridine:phosphate alpha-D-ribosyltransferase (EC 2.4.2.2, 2.4.2.3), encoded by 1598_._330_._peg_._241.
- Phosphate + Cytidine <-> Cytosine + Ribose 1-phosphate in the cytosol. Cytidine:orthophosphate alpha-D-ribosyltransferase (EC 2.4.2.2), encoded by 1598_._330_._peg_._241.
- H2O + H+ + Cytosine -> NH3 + Uracil in the cytosol. Cytosine aminohydrolase (EC 3.5.4.1), encoded by 1598_._330_._peg_._1385.
- H2O + H+ + Cytidine -> NH3 + Uridine in the cytosol. Cytidine aminohydrolase (EC 3.5.4.5), encoded by 1598_._330_._peg_._1098 or 1598_._330_._peg_._832 or 1598_._330_._peg_._833.
- ATP + UDP <-> ADP + UTP in the cytosol. ATP:UDP phosphotransferase (EC 2.7.4.6), encoded by 1598_._330_._peg_._1440.
- H2O + ATP + L-Glutamine + UTP -> ADP + Phosphate + L-Glutamate + CTP + 2 H+ in the cytosol. UTP:L-glutamine amido-ligase (ADP-forming) (EC 6.3.4.2), encoded by 1598_._330_._peg_._1413 or 1598_._330_._peg_._1723.
- UTP + Cytidine <-> UDP + CMP + H+ in the cytosol. UTP:cytidine 5'-phosphotransferase (EC 2.7.1.48), encoded by 1598_._330_._peg_._1323.